SRR9206142.asm1 (Gibbons-Lab/2021_microbiome_course_data): Secondary transporters
Organism: an organism or community that the file does not name
6 reactions and 6 genes.
The model file names no subsystems; reactions are grouped by the subsystem or pathway that their identifiers have in BiGG, VMH, KEGG or MetaCyc, so a group may be only a fragment of its pathway.

1. ABG4t2
   4-aminobenzoate-glutamate [extracellular space] + H+ [extracellular space] => 4-aminobenzoate-glutamate [cytosol] + H+ [cytosol]
   Genes: k141_1014_160

2. CAt6
   Calcium [cytosol] + Sodium [extracellular space] <=> Calcium [extracellular space] + Sodium [cytosol]
   Genes: k141_2318_50

3. GALt2_3
   Beta D-Galactose [extracellular space] + H+ [extracellular space] => Beta D-Galactose [cytosol] + H+ [cytosol]

4. NAt6
   H+ [extracellular space] + Sodium [extracellular space] => H+ [cytosol] + Sodium [cytosol]
   Genes: k141_1820_10 or k141_790_99

5. D sorbitol transport in via proton symport (SBTt2)
   H+ [extracellular space] + D-Sorbitol [extracellular space] => H+ [cytosol] + D-Sorbitol [cytosol]
   Genes: k141_2318_61

6. Major Facilitator(MFS) TCDB:2.A.1.14.6 (r2136)
   Sodium [extracellular space] + Phosphate [extracellular space] => Sodium [cytosol] + Phosphate [cytosol]
   Genes: k141_2407_20